AGORA 1.03 Capnocytophaga sputigena ATCC 33612: Urea cycle
Organism: Capnocytophaga sputigena ATCC 33612
4 reactions and 3 genes.

1. Acetylornithine deacetylase, reversible
   N(2)-acetyl-L-ornithine + H2O <-> acetate + Ornithine  (cytosol)
   Genes: g.2243.peg.1355

2. Ornithine Decarboxylase, EC 4.1.1.17
   H+ + Ornithine -> CO2 + Putrescine  (cytosol)
   Genes: g.2243.peg.1504

3. L-Glutamate 5-Semialdehyde Dehydratase (Spontaneous)
   L-Glutamate 5-semialdehyde -> 1-Pyrroline-5-carboxylate + H2O + H+  (cytosol)
   Genes: unknown gene

4. 2-Oxoglutaramate Amidohydrolase, EC 3.5.1.111, 3.5.1.3
   2-oxoglutaramate + H2O -> 2-Oxoglutarate + Ammonium  (cytosol)
   Genes: g.2243.peg.1636